Path2Models BMID000000141873: Aminoacyl-tRNA biosynthesis
Organism: Staphylococcus aureus subsp. aureus M013
24 reactions and 24 genes.
The model assigns no subsystems; reactions are grouped by the KEGG pathway of their KEGG reaction, so a group may be only a fragment of its pathway. Arrows are two-way because the pipeline did not curate directions.

- (6S)-5,6,7,8-tetrahydrofolate + N-formylmethionyl-tRNA(fMet) <=> 10-formyltetrahydrofolate(2-) + Met-tRNA(Met) in the intracellular. 10-Formyltetrahydrofolate:L-methionyl-tRNA N-formyltransferase (EC 2.1.2.9), encoded by M013TW_1154. KEGG R03940.
- H(+) + diphosphate(3-) + AMP + Met-tRNA(Met) <=> ATP + L-methionine zwitterion + tRNA(Met) in the intracellular. L-Methionine:tRNAMet ligase (AMP-forming) (EC 6.1.1.10), encoded by M013TW_0459. KEGG R03659.
- H(+) + ATP + L-cysteine zwitterion + tRNA(Cys) <=> diphosphate(3-) + AMP + L-cysteinyl-tRNA(Cys) in the intracellular. L-Cysteine:tRNA(Cys) ligase (AMP-forming) (EC 6.1.1.16), encoded by M013TW_0514. KEGG R03650.
- H(+) + diphosphate(3-) + AMP + L-isoleucyl-tRNA(Ile) <=> L-isoleucine zwitterion + ATP + tRNA(Ile) in the intracellular. L-Isoleucine:tRNA(Ile) ligase (AMP-forming) (EC 6.1.1.5), encoded by M013TW_1127. KEGG R03656.
- H(+) + diphosphate(3-) + AMP + Asn-tRNA(Asn) <=> L-asparagine zwitterion + ATP + tRNA(Asn) in the intracellular. L-Asparagine:tRNA(Asn) ligase (AMP-forming) (EC 6.1.1.22), encoded by M013TW_1402. KEGG R03648.
- H(+) + diphosphate(3-) + AMP + L-histidyl-tRNA(His) <=> L-histidine zwitterion + ATP + tRNA(His) in the intracellular. L-Histidine:tRNA(His) ligase (AMP-forming) (EC 6.1.1.21), encoded by M013TW_1651. KEGG R03655.
- H(+) + diphosphate(3-) + AMP + L-phenylalanyl-tRNA(Phe) <=> ATP + tRNA(Phe) + L-phenylalanine in the intracellular. L-Phenylalanine:tRNA(Ala) ligase (AMP-forming) (EC 6.1.1.20), encoded by M013TW_1071 or M013TW_1072. KEGG R03660.
- 2 H(+) + diphosphate(3-) + AMP + Arg-tRNA(Arg) <=> ATP + L-argininium(1+) + tRNA(Arg) in the intracellular. L-Arginine:tRNA(Arg) ligase (AMP-forming) (EC 6.1.1.19), encoded by M013TW_0596. KEGG R03646.
- H(+) + diphosphate(3-) + AMP + glycyl-tRNA(Gly) <=> glycine + ATP + tRNA(Gly) in the intracellular. glycine:tRNA(Gly) ligase (AMP-forming) (EC 6.1.1.14), encoded by M013TW_1580. KEGG R03654.
- ATP + L-aspartate(1-) + tRNA(Asp) <=> diphosphate(3-) + AMP + L-aspartyl-tRNA(Asn) in the intracellular. L-Aspartate:tRNA(Asp) ligase (AMP-forming) (EC 6.1.1.12, 6.1.1.23), encoded by M013TW_1650. KEGG R05577.
- H2O + ATP + L-glutamine zwitterion + L-aspartyl-tRNA(Asn) <=> 2 H(+) + ADP + L-glutamate + Asn-tRNA(Asn) + phosphate in the intracellular. Asp-tRNA(Asn):L-glutamine amido-ligase (ADP-forming) (EC 6.3.5.6), encoded by M013TW_1936 or M013TW_1937 or M013TW_1938. KEGG R04212.
- H2O + ATP + L-glutamine zwitterion + L-glutamyl-tRNA(Glu) <=> 2 H(+) + ADP + L-glutamate + Gln-tRNA(Gln) + phosphate in the intracellular. Glu-tRNA(Gln):L-glutamine amido-ligase(ADP-forming) (EC 6.3.5.7), encoded by M013TW_1936 or M013TW_1937 or M013TW_1938. KEGG R03905.
- H(+) + ATP + tRNA(Gln) + L-glutamate <=> diphosphate(3-) + AMP + L-glutamyl-tRNA(Glu) in the intracellular. L-Glutamate:tRNA(Gln) ligase (AMP-forming) (EC 6.1.1.24), encoded by M013TW_0512. KEGG R03651.
- ATP + L-glutamate + tRNA(Glu) <=> diphosphate(3-) + AMP + L-glutamyl-tRNA(Glu) in the intracellular. L-glutamate:tRNA(Glu) ligase (AMP-forming) (EC 6.1.1.17, 6.1.1.24), encoded by M013TW_0512. KEGG R05578.
- H(+) + diphosphate(3-) + AMP + L-seryl-tRNA(Ser) <=> ATP + L-serine + tRNA(Ser) in the intracellular. L-Serine:tRNA(Ser) ligase (AMP-forming) (EC 6.1.1.11), encoded by M013TW_0010. KEGG R03662.
- H(+) + ATP + L-serine + tRNA(Sec) <=> diphosphate(3-) + AMP + L-seryl-tRNA(Sec) in the intracellular. L-serine:tRNASec ligase (AMP-forming) (EC 6.1.1.11), encoded by M013TW_0010. KEGG R08218.
- H(+) + diphosphate(3-) + AMP + L-valyl-tRNA(Val) <=> L-valine zwitterion + ATP + tRNA(Val) in the intracellular. L-Valine:tRNAVal ligase (AMP-forming) (EC 6.1.1.9), encoded by M013TW_1677. KEGG R03665.
- H(+) + diphosphate(3-) + AMP + Ala-tRNA(Ala) <=> ATP + L-alanine zwitterion + tRNA(Ala) in the intracellular. L-Alanine:tRNA(Ala) ligase (AMP-forming) (EC 6.1.1.7), encoded by M013TW_1639. KEGG R03038.
- H(+) + ATP + L-lysinium(1+) + MNXM95609 <=> diphosphate(3-) + AMP + L-lysyl-tRNA(Lys) in the intracellular. L-Lysine:tRNALys ligase (AMP-forming) (EC 6.1.1.6), encoded by M013TW_0489. KEGG R03658.
- H(+) + diphosphate(3-) + AMP + Leu-tRNA(Leu) <=> L-leucine zwitterion + ATP + tRNA(Leu) in the intracellular. L-Leucine:tRNA(Leu) ligase (AMP-forming) (EC 6.1.1.4), encoded by M013TW_1774. KEGG R03657.
- H(+) + diphosphate(3-) + AMP + L-threonyl-tRNA(Thr) <=> L-threonine zwitterion + ATP + tRNA(Thr) in the intracellular. L-Threonine:tRNA(Thr) ligase (AMP-forming) (EC 6.1.1.3), encoded by M013TW_1696. KEGG R03663.
- H(+) + diphosphate(3-) + AMP + L-tryptophyl-tRNA(Trp) <=> ATP + tRNA(Trp) + L-tryptophan zwitterion in the intracellular. L-Tryptophan -tRNA(Trp) ligase (AMP-forming) (EC 6.1.1.2), encoded by M013TW_0919. KEGG R03664.
- H(+) + diphosphate(3-) + AMP + L-tyrosyl-tRNA(Tyr) <=> ATP + L-tyrosine zwitterion + tRNA(Tyr) in the intracellular. L-Tyrosine:tRNA(Tyr) ligase (AMP-forming) (EC 6.1.1.1), encoded by M013TW_1743. KEGG R02918.
- H(+) + diphosphate(3-) + AMP + L-prolyl-tRNA(Pro) <=> L-proline + ATP + tRNA(Pro) in the intracellular. L-proline:tRNA(Pro) ligase (AMP-forming) (EC 6.1.1.15), encoded by M013TW_1203. KEGG R03661.